Lactobacillus sp. ASF360 (Tjmoutinho/Lactobacillus): Reactions with no subsystem (part 1 of 2)
Organism: Lactobacillus sp. ASF360
245 reactions and 170 genes.

- 24 CDPglycerol + Diglucosyl-1,2 diisohexadecanoylglycerol ⇌ 24 CMP + 24 H+ + Isohexadecanoyllipoteichoic acid (n=24), linked, unsubstituted in the cytosol. isohexadecanoyl-lipoteichoic acid synthesis (n=24), linked, unsubstituted (EC 2.7.8.12), encoded by 97137_._3_._peg_._358.
- 24 ATP + 24 D-Alanine + Isohexadecanoyllipoteichoic acid (n=24), linked, unsubstituted → 24 PPi + 24 AMP + 48 H+ + Isohexadecanoyllipoteichoic acid (n=24), linked, D-alanine substituted in the cytosol. isohexadecanoyl-lipoteichoic acid synthesis (n=24), unlinked, D-alanine substituted, encoded by 97137_._3_._peg_._296.
- 24 UDP-glucose + Isohexadecanoyllipoteichoic acid (n=24), linked, unsubstituted ⇌ 24 UDP + Isohexadecanoyllipoteichoic acid (n=24), linked, glucose substituted in the cytosol. isohexadecanoyl-lipoteichoic acid synthesis (n=24), linked, glucose substituted (EC 2.4.1.52), encoded by 97137_._3_._peg_._354.
- → DNA replication in the cytosol. DNA replication, encoded by (97137_._3_._peg_._556 or 97137_._3_._peg_._746) and 97137_._3_._peg_._1223 and 97137_._3_._peg_._1229 and 97137_._3_._peg_._1432 and 97137_._3_._peg_._1469 and 97137_._3_._peg_._1520 and 97137_._3_._peg_._233 and 97137_._3_._peg_._235 and 97137_._3_._peg_._236 and 97137_._3_._peg_._239 and 97137_._3_._peg_._240 and 97137_._3_._peg_._363 and 97137_._3_._peg_._713 and 97137_._3_._peg_._714 and 97137_._3_._peg_._732 and 97137_._3_._peg_._739 and 97137_._3_._peg_._740 and 97137_._3_._peg_._801.
- 41.2914 ATP + 0.00793966 NAD + 0.00793966 NADP + 0.00793966 CoA + 0.00793966 FAD + 0.00793966 Pyridoxal phosphate + 0.00793966 S-Adenosyl-L-methionine + 0.261005 L-Glutamate + 0.00793966 Heme + 0.00793966 Mn2+ + 0.409331 Glycine + 0.00793966 Zn2+ + 0.267561 L-Alanine + 0.0424026 GTP + 0.323695 L-Lysine + 0.148326 L-Aspartate + 0.00793966 GSH + 0.00793966 Sulfate + 0.193398 L-Arginine + 0.0261242 CTP + 0.261005 L-Glutamine + 0.216753 L-Serine + 0.00793966 TPP + 0.00793966 Cu2+ + 0.113498 L-Methionine + 0.0282247 UTP + 0.00793966 Ca2+ + 0.0544956 L-Tryptophan + 0.176189 L-Phenylalanine + 41.257 H+ + 0.11104 L-Tyrosine + 0.056954 L-Cysteine + 0.00793966 Tetrahydrofolate + 0.00793966 Cl- + 0.34746 L-Leucine + 0.0172391 dATP + 0.00793966 Putrescine + 0.0819482 L-Histidine + 0.161028 L-Proline + 0.148326 L-Asparagine + 0.00793966 Co2+ + 0.307716 L-Valine + 0.186842 L-Threonine + 0.00793966 Calomide + 0.00793966 10-Formyltetrahydrofolate + 0.00793966 K+ + 0.00793966 Riboflavin + 0.0096382 dGTP + 0.00793966 Mg + 0.00793966 Spermidine + 0.270429 L-Isoleucine + 0.00793966 5-Methyltetrahydrofolate + 0.0096382 dCTP + 0.0172391 TTP + 0.00793966 Siroheme + 0.00180606 Bactoprenyl diphosphate + 0.00793966 Fe2+ + 0.00793966 fe3 + 0.00180606 tcam + 0.00793966 ACP + 0.00793966 2-Demethylmenaquinone 8 + 0.00793966 Menaquinone 8 + 0.00858713 phosphatidylethanolamine dioctadecanoyl + 0.00858713 Phosphatidylglycerol dioctadecanoyl + 0.00793966 Ubiquinone-8 + 0.00180606 Peptidoglycan polymer (n subunits) + 0.00180606 glycerol teichoic acid (n=45), linked, unsubstituted + 0.00180606 glycerol teichoic acid (n=45), linked, D-ala substituted + 0.00180606 glycerol teichoic acid (n=45), linked, glucose substituted + 0.00858713 Diisoheptadecanoylphosphatidylethanolamine + 0.00858713 Dianteisoheptadecanoylphosphatidylethanolamine + 0.00858713 Diisoheptadecanoylphosphatidylglycerol + 0.00858713 Dianteisoheptadecanoylphosphatidylglycerol + 0.00180606 Stearoyllipoteichoic acid (n=24), linked, unsubstituted + 0.00180606 Isoheptadecanoyllipoteichoic acid (n=24), linked, unsubstituted + 0.00180606 Anteisoheptadecanoyllipoteichoic acid (n=24), linked, unsubstituted + 0.00180606 Stearoyllipoteichoic acid (n=24), linked, glucose substituted + 0.00180606 Isoheptadecanoyllipoteichoic acid (n=24), linked, glucose substituted + 0.00180606 Anteisoheptadecanoyllipoteichoic acid (n=24), linked, glucose substituted + 0.00180606 Stearoyllipoteichoic acid (n=24), linked, N-acetyl-D-glucosamine + 0.00180606 Isoheptadecanoyllipoteichoic acid (n=24), linked, N-acetyl-D-glucosamine + 0.00180606 Anteisoheptadecanoyllipoteichoic acid (n=24), linked, N-acetyl-D-glucosamine + 0.00180606 Stearoyllipoteichoic acid (n=24), linked, D-alanine substituted + 0.00180606 Isoheptadecanoyllipoteichoic acid (n=24), linked, D-alanine substituted + 0.00180606 Anteisoheptadecanoyllipoteichoic acid (n=24), linked, D-alanine substituted + 0.00858713 Stearoylcardiolipin (B. subtilis) + 0.00858713 Isoheptadecanoylcardiolipin (B. subtilis) + 0.00858713 Anteisoheptadecanoylcardiolipin (B. subtilis) + Protein biosynthesis + DNA replication + RNA transcription → 45.354 H2O + 41.257 ADP + 41.2491 Phosphate + 0.184901 PPi + 0.00793966 Dimethylbenzimidazole + 0.00793966 Cobinamide + Biomass + 0.00793966 apo-ACP + 0.00722423 Peptidoglycan polymer (n-1 subunits) in the cytosol. GramPositiveBiomass auto biomass, no gene assigned.
- Undecaprenyl-diphospho-N-acetylmuramoyl--N-acetylglucosamine-L-ala-D-glu-meso-2-6-diaminopimeloyl-D-ala-D-ala + Peptidoglycan polymer (n-1 subunits) ⇌ Bactoprenyl diphosphate + Peptidoglycan polymer (n subunits) in the cytosol. Peptidoglycan subunit synthesis, encoded by 97137_._3_._peg_._1542 or 97137_._3_._peg_._690.
- Prenol-45n teichoic acid-alanine substituted + Peptidoglycan polymer (n-1 subunits) → H+ + Undecaprenylphosphate + glycerol teichoic acid (n=45), linked, D-ala substituted in the cytosol. Teichoic acid (D-alanine substituted) export (EC 3.6.3.40), no gene assigned.
- Prenol-45n teichoic acid + Peptidoglycan polymer (n-1 subunits) → H+ + Undecaprenylphosphate + glycerol teichoic acid (n=45), linked, unsubstituted in the cytosol. Teichoic acid (unsubstituted) export (EC 3.6.3.40), no gene assigned.
- Prenol-45n teichoic acid-glucose substituted + Peptidoglycan polymer (n-1 subunits) → H+ + Undecaprenylphosphate + glycerol teichoic acid (n=45), linked, glucose substituted in the cytosol. Teichoic acid (glucose substituted) export (EC 3.6.3.40), no gene assigned.
- H2O + gly-asp-L ⇌ Glycine + L-Aspartate in the cytosol. aminopeptidase (EC 3.4.13.18), encoded by 97137_._3_._peg_._1556 or 97137_._3_._peg_._1438.
- H2O + Gly-Phe ⇌ Glycine + L-Phenylalanine in the cytosol. Gly-Phe aminopeptidase (EC 3.4.11.2), encoded by 97137_._3_._peg_._1556 or 97137_._3_._peg_._1438.
- H2O + L-alanylglycine ⇌ Glycine + L-Alanine in the cytosol. aminopeptidase (EC 3.4.13.18), encoded by 97137_._3_._peg_._1556 or 97137_._3_._peg_._1438.
- H2O + Gly-Tyr ⇌ Glycine + L-Tyrosine in the cytosol. Gly-Try aminopeptidase (EC 3.4.11.2), encoded by 97137_._3_._peg_._1556 or 97137_._3_._peg_._1438.
- H2O + Gly-Gln ⇌ Glycine + L-Glutamine in the cytosol. aminopeptidase (EC 3.4.13.18), encoded by 97137_._3_._peg_._1556 or 97137_._3_._peg_._1438.
- H2O + Gly-Cys ⇌ Glycine + L-Cysteine in the cytosol. Gly-Cys aminopeptidase (EC 3.4.11.2), encoded by 97137_._3_._peg_._1556 or 97137_._3_._peg_._1438.
- H2O + gly-glu-L ⇌ L-Glutamate + Glycine in the cytosol. methionyl aminopeptidase, encoded by 97137_._3_._peg_._1556 or 97137_._3_._peg_._1438.
- ATP + L-Glutamate + 10-Formyltetrahydrofolate → ADP + Phosphate + H+ + 10-Formyl-THF-L-glutamate in the cytosol. 10-Formyltetrahydrofolate:L-glutamate ligase (ADP-forming) (EC 6.3.2.12, 6.3.2.17), encoded by 97137_._3_._peg_._893 and 97137_._3_._peg_._893.
- H2O + ala-L-glu-L ⇌ L-Glutamate + L-Alanine in the cytosol. methionyl aminopeptidase, encoded by 97137_._3_._peg_._1556 or 97137_._3_._peg_._1438.
- ATP + L-Glutamate + H+ ⇌ ADP + L-Glutamyl 1-phosphate in the cytosol. ATP:L-glutamate 1-phosphotransferase (EC 2.7.2.13), encoded by 97137_._3_._peg_._1000.
- H2O + ala-L-Thr-L ⇌ L-Alanine + L-Threonine in the cytosol. methionyl aminopeptidase, encoded by 97137_._3_._peg_._1556 or 97137_._3_._peg_._1438.
- H2O + Ala-Gln ⇌ L-Alanine + L-Glutamine in the cytosol. aminopeptidase (EC 3.4.13.18), encoded by 97137_._3_._peg_._1556 or 97137_._3_._peg_._1438.
- H2O + ala-L-asp-L ⇌ L-Alanine + L-Aspartate in the cytosol. aminopeptidase (EC 3.4.13.18), encoded by 97137_._3_._peg_._1556 or 97137_._3_._peg_._1438.
- H2O + Ala-His ⇌ L-Alanine + L-Histidine in the cytosol. aminopeptidase (EC 3.4.13.18), encoded by 97137_._3_._peg_._1556 or 97137_._3_._peg_._1438.
- H2O + H+ + met-L-ala-L ⇌ L-Alanine + L-Methionine in the cytosol. methionyl aminopeptidase, encoded by 97137_._3_._peg_._1556 or 97137_._3_._peg_._1438.
- H2O + Gly-Met ⇌ Glycine + L-Methionine in the cytosol. aminopeptidase (EC 3.4.13.18), encoded by 97137_._3_._peg_._1556 or 97137_._3_._peg_._1438.
- H2O + Gly-Leu ⇌ Glycine + L-Leucine in the cytosol. Gly-Leu aminopeptidase (EC 3.4.11.2), encoded by 97137_._3_._peg_._1556 or 97137_._3_._peg_._1438.
- H2O + Glycodeoxycholate ⇌ Glycine + Deoxycholate in the cytosol. Glycodeoxycholate amidohydrolase (EC 3.5.1.24), encoded by 97137_._3_._peg_._362.
- H2O + gly-asn-L ⇌ Glycine + L-Asparagine in the cytosol. methionyl aminopeptidase, encoded by 97137_._3_._peg_._1556 or 97137_._3_._peg_._1438.
- H2O + Taurodeoxycholate ⇌ Taurine + Deoxycholate in the cytosol. Taurodeoxycholate amidohydrolase (EC 3.5.1.24), encoded by 97137_._3_._peg_._362.
- ATP + L-Tyrosine + L-Cysteine + 1-deoxy-D-xylulose5-phosphate → H2O + CO2 + PPi + AMP + L-Alanine + 2 H+ + 4-Methyl-5--2-phosphoethyl-thiazole + 4-Hydroxy-benzylalcohol in the cytosol. thiazole phosphate synthesis, encoded by 97137_._3_._peg_._1671.
- ATP + H+ + ribose-5-phosphate ⇌ ADP + Ribose 1,5-bisphosphate in the cytosol. ATP:D-ribose-5-phosphate 1-phosphotransferase (EC 2.7.1.18), encoded by 97137_._3_._peg_._937.
- CTP + 1,2-diisohexadecanoyl-sn-glycerol 3-phosphate ⇌ PPi + H+ + CDP-1,2-diisohexadecanoylglycerol in the cytosol. isohexadecanoyl-phosphatidate cytidylyltransferase (EC 2.7.7.41), encoded by 97137_._3_._peg_._857.
- Glycerol-3-phosphate + CDP-1,2-diisohexadecanoylglycerol ⇌ CMP + Diisohexadecanoylphosphatidylglycerophosphate in the cytosol. isohexadecanoyl-CDPdiacylglycerol:sn-glycerol-3-phosphate 3-phosphatidyltransferase (EC 2.7.8.5), encoded by 97137_._3_._peg_._1097.
- H2O + LACT ⇌ D-Glucose + Galactose in the cytosol. Lactose galactohydrolase (EC 3.2.1.108, 3.2.1.23), encoded by 97137_._3_._peg_._1032 or 97137_._3_._peg_._1032.
- H2O + Maltopentaose ⇌ D-Glucose + Maltotetraose in the cytosol. Maltodextrin glucosidase (maltopentaose), encoded by 97137_._3_._peg_._390.
- H2O + Maltohexaose ⇌ D-Glucose + Maltopentaose in the cytosol. Maltodextrin glucosidase (maltohexaose), encoded by 97137_._3_._peg_._390.
- H2O + Maltotetraose ⇌ D-Glucose + Amylotriose in the cytosol. Maltodextrin glucosidase (maltotetraose), encoded by 97137_._3_._peg_._390.
- D-Glucose ⇌ D-Fructose in the cytosol. D-glucose aldose-ketose-isomerase (EC 5.3.1.5), encoded by 97137_._3_._peg_._942.
- ATP + D-Fructose ⇌ ADP + H+ + D-fructose-6-phosphate in the cytosol. ATP:D-fructose 6-phosphotransferase (EC 2.7.1.1, 2.7.1.4), encoded by 97137_._3_._peg_._228.
- ITP + D-fructose-6-phosphate ⇌ H+ + IDP + D-fructose-1,6-bisphosphate in the cytosol. ITP:D-fructose-6-phosphate 1-phosphotransferase (EC 2.7.1.11), encoded by 97137_._3_._peg_._278 or 97137_._3_._peg_._279.
- UTP + D-fructose-6-phosphate ⇌ UDP + H+ + D-fructose-1,6-bisphosphate in the cytosol. UTP:D-fructose-6-phosphate 1-phosphotransferase (EC 2.7.1.11), encoded by 97137_._3_._peg_._278 or 97137_._3_._peg_._279.
- ADP + D-fructose-6-phosphate ⇌ AMP + 2 H+ + D-fructose-1,6-bisphosphate in the cytosol. ADP:D-fructose-6-phosphate 1-phosphotransferase (EC 2.7.1.146), encoded by 97137_._3_._peg_._1095 or 97137_._3_._peg_._1446 or 97137_._3_._peg_._989.
- CTP + D-fructose-6-phosphate ⇌ H+ + CDP + D-fructose-1,6-bisphosphate in the cytosol. CTP:D-fructose-6-phosphate 1-phosphotransferase (EC 2.7.1.11), encoded by 97137_._3_._peg_._278 or 97137_._3_._peg_._279.
- NAD + D-mannitol-1-phosphate ⇌ NADH + H+ + D-fructose-6-phosphate in the cytosol. D-Mannitol-1-phosphate:NAD+ 5-oxidoreductase (EC 1.1.1.17), encoded by 97137_._3_._peg_._974 or 97137_._3_._peg_._974.
- D-mannose-6-phosphate ⇌ D-fructose-6-phosphate in the cytosol. D-mannose-6-phosphate aldose-ketose-isomerase (EC 5.3.1.8), encoded by 97137_._3_._peg_._948.
- D-glucose-6-phosphate ⇌ D-fructose-6-phosphate in the cytosol. D-glucose-6-phosphate aldose-ketose-isomerase (EC 5.3.1.9), encoded by 97137_._3_._peg_._942.
- H2O + Maltoheptaose ⇌ D-Glucose + Maltohexaose in the cytosol. Maltodextrin glucosidase (maltoheptaose), encoded by 97137_._3_._peg_._390.
- H2O + alpha-Methyl-D-glucoside ⇌ D-Glucose + Methanol in the cytosol. beta-glucosidase (methyl-alpha-D-glucoside) (EC 3.2.1.21), encoded by 97137_._3_._peg_._765.
- H2O + beta-Methylglucoside ⇌ D-Glucose + Methanol in the cytosol. beta-glucosidase (EC 3.2.1.21), encoded by 97137_._3_._peg_._765.
- H2O + GA1 ⇌ Galactose + GA2 in the cytosol. Gal-beta1->3GalNAc-beta1->4Gal-beta1->4Glc-beta1->1'Cer galactohydrolase (EC 3.2.1.23), encoded by 97137_._3_._peg_._1032.
- H2O + GM2 ⇌ Neu5Ac + GA2 in the cytosol. rxn06752 (EC 3.2.1.18), encoded by 97137_._3_._peg_._765.
- Neu5Ac + LacCer ⇌ H2O + GM3 in the cytosol. rxn06394 (EC 3.2.1.18), encoded by 97137_._3_._peg_._765.
- H2O + GT1b ⇌ Neu5Ac + GD1b in the cytosol. rxn03467 (EC 3.2.1.18), encoded by 97137_._3_._peg_._765.
- Neu5Ac + GM1 ⇌ H2O + GD1a in the cytosol. rxn06760 (EC 3.2.1.18), encoded by 97137_._3_._peg_._765.
- Neu5Ac + GT1b ⇌ H2O + GQ1 in the cytosol. Acylneuraminyl hydrolase (EC 3.2.1.18), encoded by 97137_._3_._peg_._765.
- ATP + Nucleoside phosphate ⇌ ADP + NDP in the cytosol. ATP:nucleoside-phosphate phosphotransferase (EC 2.7.4.4), encoded by 97137_._3_._peg_._1434.
- CTP + 1,2-ditetradec-7-enoyl-sn-glycerol 3-phosphate ⇌ PPi + H+ + CDP-1,2-ditetradec-7-enoylglycerol in the cytosol. CDP-diacylglycerol synthetase (n-C14:1) (EC 2.7.7.41), encoded by 97137_._3_._peg_._857.
- Glycerol-3-phosphate + CDP-1,2-ditetradec-7-enoylglycerol ⇌ CMP + Phosphatidylglycerophosphate ditetradec-7-enoyl in the cytosol. Phosphatidylglycerol synthase (n-C14:1) (EC 2.7.8.5), encoded by 97137_._3_._peg_._1097.
- H2O + Glycerophosphoglycerol ⇌ H+ + Glycerol-3-phosphate + Glycerol in the cytosol. Glycerophosphodiester phosphodiesterase (Glycerophosphoglycerol) (EC 3.1.4.46), encoded by 97137_._3_._peg_._1154 or 97137_._3_._peg_._158.
- Glycerol-3-phosphate + CDP-1,2-diisopentadecanoylglycerol ⇌ CMP + Diisopentadecanoylphosphatidylglycerophosphate in the cytosol. isopentadecanoyl-CDPdiacylglycerol:sn-glycerol-3-phosphate 3-phosphatidyltransferase (EC 2.7.8.5), encoded by 97137_._3_._peg_._1097.
- Glycerol-3-phosphate + CDP-1,2-dianteisopentadecanoylglycerol ⇌ CMP + Dianteisopentadecanoylphosphatidylglycerophosphate in the cytosol. anteisopentadecanoyl-CDPdiacylglycerol:sn-glycerol-3-phosphate 3-phosphatidyltransferase (EC 2.7.8.5), encoded by 97137_._3_._peg_._1097.
- Glycerol-3-phosphate + CDP-1,2-dihexadecanoylglycerol ⇌ CMP + Phosphatidylglycerophosphate dihexadecanoyl in the cytosol. Phosphatidylglycerol synthase (n-C16:0) (EC 2.7.8.5), encoded by 97137_._3_._peg_._1097.
- Glycerol-3-phosphate + CDP-1,2-dioctadec-11-enoylglycerol ⇌ CMP + Phosphatidylglycerophosphate dioctadec-11-enoyl in the cytosol. Phosphatidylglycerol synthase (n-C18:1) (EC 2.7.8.5), encoded by 97137_._3_._peg_._1097.
- Glycerol-3-phosphate + CDP-1,2-dioctadecanoylglycerol ⇌ CMP + Phosphatidylglycerophosphate dioctadecanoyl in the cytosol. Phosphatidylglycerol synthase (n-C18:0) (EC 2.7.8.5), encoded by 97137_._3_._peg_._1097.
- Glycerol-3-phosphate + CDP-1,2-dianteisoheptadecanoylglycerol ⇌ CMP + Dianteisoheptadecanoylphosphatidylglycerophosphate in the cytosol. anteisoheptadecanoyl-CDPdiacylglycerol:sn-glycerol-3-phosphate 3-phosphatidyltransferase (EC 2.7.8.5), encoded by 97137_._3_._peg_._1097.
- H2O + Dianteisoheptadecanoylphosphatidylglycerophosphate → Phosphate + H+ + Dianteisoheptadecanoylphosphatidylglycerol in the cytosol. anteisoheptadecanoyl-Phosphatidylglycerophosphate phosphohydrolase (EC 3.1.3.27), no gene assigned.
- 2 Dianteisoheptadecanoylphosphatidylglycerol → Glycerol + Anteisoheptadecanoylcardiolipin (B. subtilis) in the cytosol. anteisoheptadecanoyl-cardiolipin synthase, no gene assigned.
- Glycerol-3-phosphate + CDP-1,2-ditetradecanoylglycerol ⇌ CMP + Phosphatidylglycerophosphate ditetradecanoyl in the cytosol. Phosphatidylglycerol synthase (n-C14:0) (EC 2.7.8.5), encoded by 97137_._3_._peg_._1097.
- Glycerol-3-phosphate + CDP-1,2-diisoheptadecanoylglycerol ⇌ CMP + Diisoheptadecanoylphosphatidylglycerophosphate in the cytosol. isoheptadecanoyl-CDPdiacylglycerol:sn-glycerol-3-phosphate 3-phosphatidyltransferase (EC 2.7.8.5), encoded by 97137_._3_._peg_._1097.
- H2O + Diisoheptadecanoylphosphatidylglycerophosphate → Phosphate + H+ + Diisoheptadecanoylphosphatidylglycerol in the cytosol. isoheptadecanoyl-Phosphatidylglycerophosphate phosphohydrolase (EC 3.1.3.27), no gene assigned.
- 2 Diisoheptadecanoylphosphatidylglycerol → Glycerol + Isoheptadecanoylcardiolipin (B. subtilis) in the cytosol. isoheptadecanoyl-cardiolipin synthase, no gene assigned.
- Glycerol-3-phosphate + CDP-1,2-diisotetradecanoylglycerol ⇌ CMP + Diisotetradecanoylphosphatidylglycerophosphate in the cytosol. isotetradecanoyl-CDPdiacylglycerol:sn-glycerol-3-phosphate 3-phosphatidyltransferase (EC 2.7.8.5), encoded by 97137_._3_._peg_._1097.
- Glycerol-3-phosphate + CDP-1,2-didodecanoylglycerol ⇌ CMP + Phosphatidylglycerophosphate didodecanoyl in the cytosol. Phosphatidylglycerol synthase (n-C12:0) (EC 2.7.8.5), encoded by 97137_._3_._peg_._1097.
- Glycerol-3-phosphate + CDP-1,2-dihexadec-9-enoylglycerol ⇌ CMP + Phosphatidylglycerophosphate dihexadec-9-enoyl in the cytosol. Phosphatidylglycerol synthase (n-C16:1) (EC 2.7.8.5), encoded by 97137_._3_._peg_._1097.
- Glycerol-3-phosphate + fa11coa → CoA + 1-isoheptadecanoyl-sn-glycerol 3-phosphate in the cytosol. isoheptadecanoyl-glycerol-3-phosphate O-acyltransferase (EC 2.3.1.15), no gene assigned.
- fa11coa + 1-isoheptadecanoyl-sn-glycerol 3-phosphate → CoA + H+ + 1,2-diisoheptadecanoyl-sn-glycerol 3-phosphate in the cytosol. isoheptadecanoyl-1-acylglycerol-3-phosphate O-acyltransferase (EC 2.3.1.51), no gene assigned.
- CTP + 1,2-diisoheptadecanoyl-sn-glycerol 3-phosphate ⇌ PPi + H+ + CDP-1,2-diisoheptadecanoylglycerol in the cytosol. isoheptadecanoyl-phosphatidate cytidylyltransferase (EC 2.7.7.41), encoded by 97137_._3_._peg_._857.
- L-Serine + CDP-1,2-diisoheptadecanoylglycerol → CMP + 2 H+ + Diisoheptadecanoylphosphatidylserine in the cytosol. isoheptadecanoyl-CDPdiacylglycerol-serine O-phosphatidyltransferase (EC 2.7.8.8), no gene assigned.
- 2 H+ + Diisoheptadecanoylphosphatidylserine → CO2 + Diisoheptadecanoylphosphatidylethanolamine in the cytosol. isoheptadecanoyl-phosphatidylserine decarboxylase (EC 4.1.1.65), no gene assigned.
- ADP + 1,2-diisoheptadecanoyl-sn-glycerol 3-phosphate → ATP + 1,2-Diisoheptadecanoyl-sn-glycerol in the cytosol. isoheptadecanoyl-Diacylglycerol kinase (EC 2.7.1.107), no gene assigned.
- UDP-glucose + 1,2-Diisoheptadecanoyl-sn-glycerol → UDP + Monoglucosyl-1,2 diisoheptadecanoylglycerol in the cytosol. isoheptadecanoyl-UDP-glucosyltransferase (monoglucosyl), no gene assigned.
- UDP-glucose + Monoglucosyl-1,2 diisoheptadecanoylglycerol → UDP + Diglucosyl-1,2 diisoheptadecanoylglycerol in the cytosol. isoheptadecanoyl-UDP-glucosyltransferase (diglucosyl), no gene assigned.
- 24 CDPglycerol + Diglucosyl-1,2 diisoheptadecanoylglycerol ⇌ 24 CMP + 24 H+ + Isoheptadecanoyllipoteichoic acid (n=24), linked, unsubstituted in the cytosol. isoheptadecanoyl-lipoteichoic acid synthesis (n=24), linked, unsubstituted (EC 2.7.8.12), encoded by 97137_._3_._peg_._358.
- 24 UDP-glucose + Isoheptadecanoyllipoteichoic acid (n=24), linked, unsubstituted ⇌ 24 UDP + Isoheptadecanoyllipoteichoic acid (n=24), linked, glucose substituted in the cytosol. isoheptadecanoyl-lipoteichoic acid synthesis (n=24), linked, glucose substituted (EC 2.4.1.52), encoded by 97137_._3_._peg_._354.
- 24 ATP + 24 D-Alanine + Isoheptadecanoyllipoteichoic acid (n=24), linked, unsubstituted → 24 PPi + 24 AMP + 48 H+ + Isoheptadecanoyllipoteichoic acid (n=24), linked, D-alanine substituted in the cytosol. isoheptadecanoyl-lipoteichoic acid synthesis (n=24), unlinked, D-alanine substituted, encoded by 97137_._3_._peg_._296.
- 24 UDP-N-acetylglucosamine + Isoheptadecanoyllipoteichoic acid (n=24), linked, unsubstituted → 24 UDP + Isoheptadecanoyllipoteichoic acid (n=24), linked, N-acetyl-D-glucosamine in the cytosol. isoheptadecanoyl-lipoteichoic acid synthesis (n=24), linked, N-acetylglucosamine substituted (EC 2.7.8.-), no gene assigned.
- 2 H+ + Glycerol-3-phosphate + ocdca → H2O + 2-octadecanoyl-sn-glycerol 3-phosphate in the cytosol. Lysophospholipase L2 (2-acylglycerophosphotidate, n-C18:0) (EC 3.1.1.5), no gene assigned.
- H+ + ocdca + 2-octadecanoyl-sn-glycerol 3-phosphate → H2O + 1,2-dioctadecanoyl-sn-glycerol 3-phosphate in the cytosol. Phospholipase A1 (phosphatidate, n-C18:0) (periplasm) (EC 3.1.1.32), no gene assigned.
- CTP + 1,2-dioctadecanoyl-sn-glycerol 3-phosphate ⇌ PPi + H+ + CDP-1,2-dioctadecanoylglycerol in the cytosol. CDP-diacylglycerol synthetase (n-C18:0) (EC 2.7.7.41), encoded by 97137_._3_._peg_._857.
- ADP + 1,2-dioctadecanoyl-sn-glycerol 3-phosphate → ATP + 1,2-Diacyl-sn-glycerol dioctadecanoyl in the cytosol. diacylglycerol kinase (n-C18:0) (EC 2.7.1.107), no gene assigned.
- UDP-glucose + 1,2-Diacyl-sn-glycerol dioctadecanoyl → UDP + Monoglucosyl-1,2 distearoylglycerol in the cytosol. stearoyl-UDP-glucosyltransferase (monoglucosyl), no gene assigned.
- UDP-glucose + Monoglucosyl-1,2 distearoylglycerol → UDP + Diglucosyl-1,2 distearoylglycerol in the cytosol. stearoyl-UDP-glucosyltransferase (diglucosyl), no gene assigned.
- 24 CDPglycerol + Diglucosyl-1,2 distearoylglycerol ⇌ 24 CMP + 24 H+ + Stearoyllipoteichoic acid (n=24), linked, unsubstituted in the cytosol. stearoyl-lipoteichoic acid synthesis (n=24), linked, unsubstituted (EC 2.7.8.12), encoded by 97137_._3_._peg_._358.
- 24 UDP-glucose + Stearoyllipoteichoic acid (n=24), linked, unsubstituted ⇌ 24 UDP + Stearoyllipoteichoic acid (n=24), linked, glucose substituted in the cytosol. stearoyl-lipoteichoic acid synthesis (n=24), linked, glucose substituted (EC 2.4.1.52), encoded by 97137_._3_._peg_._354.
- 24 ATP + 24 D-Alanine + Stearoyllipoteichoic acid (n=24), linked, unsubstituted → 24 PPi + 24 AMP + 48 H+ + Stearoyllipoteichoic acid (n=24), linked, D-alanine substituted in the cytosol. stearoyl-lipoteichoic acid synthesis (n=24), unlinked, D-alanine substituted, encoded by 97137_._3_._peg_._296.
- 24 UDP-N-acetylglucosamine + Stearoyllipoteichoic acid (n=24), linked, unsubstituted → 24 UDP + Stearoyllipoteichoic acid (n=24), linked, N-acetyl-D-glucosamine in the cytosol. stearoyl-lipoteichoic acid synthesis (n=24), linked, N-acetylglucosamine substituted (EC 2.7.8.-), no gene assigned.
- Glycerol-3-phosphate + fa12coa → CoA + 1-anteisoheptadecanoyl-sn-glycerol 3-phosphate in the cytosol. anteisoheptadecanoyl-glycerol-3-phosphate O-acyltransferase (EC 2.3.1.15), no gene assigned.
- fa12coa + 1-anteisoheptadecanoyl-sn-glycerol 3-phosphate → CoA + H+ + 1,2-dianteisoheptadecanoyl-sn-glycerol 3-phosphate in the cytosol. anteisoheptadecanoyl-1-acylglycerol-3-phosphate O-acyltransferase (EC 2.3.1.51), no gene assigned.
- CTP + 1,2-dianteisoheptadecanoyl-sn-glycerol 3-phosphate ⇌ PPi + H+ + CDP-1,2-dianteisoheptadecanoylglycerol in the cytosol. anteisoheptadecanoyl-phosphatidate cytidylyltransferase (EC 2.7.7.41), encoded by 97137_._3_._peg_._857.
- L-Serine + CDP-1,2-dianteisoheptadecanoylglycerol → CMP + 2 H+ + Dianteisoheptadecanoylphosphatidylserine in the cytosol. anteisoheptadecanoyl-CDPdiacylglycerol-serine O-phosphatidyltransferase (EC 2.7.8.8), no gene assigned.
- 2 H+ + Dianteisoheptadecanoylphosphatidylserine → CO2 + Dianteisoheptadecanoylphosphatidylethanolamine in the cytosol. anteisoheptadecanoyl-phosphatidylserine decarboxylase (EC 4.1.1.65), no gene assigned.
- ADP + 1,2-dianteisoheptadecanoyl-sn-glycerol 3-phosphate → ATP + 1,2-Dianteisoheptadecanoyl-sn-glycerol in the cytosol. anteisoheptadecanoyl-Diacylglycerol kinase (EC 2.7.1.107), no gene assigned.
- UDP-glucose + 1,2-Dianteisoheptadecanoyl-sn-glycerol → UDP + Monoglucosyl-1,2 dianteisoheptadecanoylglycerol in the cytosol. anteisoheptadecanoyl-UDP-glucosyltransferase (monoglucosyl), no gene assigned.
- UDP-glucose + Monoglucosyl-1,2 dianteisoheptadecanoylglycerol → UDP + Diglucosyl-1,2 dianteisoheptadecanoylglycerol in the cytosol. anteisoheptadecanoyl-UDP-glucosyltransferase (diglucosyl), no gene assigned.
- 24 CDPglycerol + Diglucosyl-1,2 dianteisoheptadecanoylglycerol ⇌ 24 CMP + 24 H+ + Anteisoheptadecanoyllipoteichoic acid (n=24), linked, unsubstituted in the cytosol. anteisoheptadecanoyl-lipoteichoic acid synthesis (n=24), linked, unsubstituted (EC 2.7.8.12), encoded by 97137_._3_._peg_._358.
- 24 UDP-glucose + Anteisoheptadecanoyllipoteichoic acid (n=24), linked, unsubstituted ⇌ 24 UDP + Anteisoheptadecanoyllipoteichoic acid (n=24), linked, glucose substituted in the cytosol. anteisoheptadecanoyl-lipoteichoic acid synthesis (n=24), linked, glucose substituted (EC 2.4.1.52), encoded by 97137_._3_._peg_._354.
- 24 ATP + 24 D-Alanine + Anteisoheptadecanoyllipoteichoic acid (n=24), linked, unsubstituted → 24 PPi + 24 AMP + 48 H+ + Anteisoheptadecanoyllipoteichoic acid (n=24), linked, D-alanine substituted in the cytosol. anteisoheptadecanoyl-lipoteichoic acid synthesis (n=24), unlinked, D-alanine substituted, encoded by 97137_._3_._peg_._296.
- 24 UDP-N-acetylglucosamine + Anteisoheptadecanoyllipoteichoic acid (n=24), linked, unsubstituted → 24 UDP + Anteisoheptadecanoyllipoteichoic acid (n=24), linked, N-acetyl-D-glucosamine in the cytosol. anteisoheptadecanoyl-lipoteichoic acid synthesis (n=24), linked, N-acetylglucosamine substituted (EC 2.7.8.-), no gene assigned.
- NADH + H+ + Menaquinone 8 → NAD + Menaquinol 8 in the cytosol. NADH dehydrogenase (menaquinone-8 & 0 protons) (EC 1.6.5.3), encoded by 97137_._3_._peg_._473.
- NADH + H+ + 2-Demethylmenaquinone 8 ⇌ NAD + 2-Demethylmenaquinol 8 in the cytosol. quinone reductase (EC 1.6.5.2, 1.6.5.3), encoded by 97137_._3_._peg_._473.
- NAD + (R)-Mandelate ⇌ NADH + H+ + Benzoylformate in the cytosol. rxn02687 (EC 1.1.1.379, 1.2.1.-), encoded by 97137_._3_._peg_._784.
- H+ + 2-Aryl-2-methylmalonate ⇌ CO2 + 2-Arylpropionate in the cytosol. 2-Aryl-2-methylmalonate carboxy-lyase (EC 4.1.1.76), encoded by 97137_._3_._peg_._1350.
- ATP + Volemulose ⇌ ADP + Sedoheptulose 1-phosphate in the cytosol. ATP:sedoheptulose 1-phosphotransferase (EC 2.7.1.3), encoded by 97137_._3_._peg_._538.
- NADH + 2 H+ + Riboflavin ⇌ NAD + Reduced riboflavin in the cytosol. reduced-riboflavin:NAD+ oxidoreductase (EC 1.5.1.30, 1.5.1.41), encoded by 97137_._3_._peg_._1430 or 97137_._3_._peg_._1656.
- NAD + TTP ⇌ NADP + H+ + dTDP in the cytosol. NAD kinase (dTTP) (EC 2.7.1.23), encoded by 97137_._3_._peg_._1112.
- H2O + gly-pro-L → Glycine + L-Proline in the cytosol. methionyl aminopeptidase, encoded by 97137_._3_._peg_._1556 or 97137_._3_._peg_._1438.
- CTP + 1,2-diisotetradecanoyl-sn-glycerol 3-phosphate ⇌ PPi + H+ + CDP-1,2-diisotetradecanoylglycerol in the cytosol. isotetradecanoyl-phosphatidate cytidylyltransferase (EC 2.7.7.41), encoded by 97137_._3_._peg_._857.
- L-Lactate + Ubiquinone-8 → Pyruvate + Ubiquinol-8 in the cytosol. lactate oxidation (EC 1.1.2.3), encoded by 97137_._3_._peg_._1017 or 97137_._3_._peg_._1339 or 97137_._3_._peg_._1496.
- H2O + H+ + Biuret ⇌ CO2 + NH3 + Urea in the cytosol. Biuret amidohydrolase (EC 3.5.1.84), encoded by 97137_._3_._peg_._191 or 97137_._3_._peg_._808.
- ATP + NH3 + Undecaprenyl-diphospho-N-acetylmuramoyl-(N-acetylglucosamine)-L-alanyl-D-glutamyl-L-lysyl-D-alanyl-D-alanine → ADP + Phosphate + H+ + Undecaprenyl-diphospho-N-acetylmuramoyl-(N-acetylglucosamine)-L-alanyl-D-glutaminyl-L-lysyl-D-alanyl-D-alanine in the cytosol. Undecaprenyl-diphospho-N-acetylmuramoyl-(N-acetylglucosamine)- (EC 6.3.1.2), encoded by 97137_._3_._peg_._1481.